# Fatty acid metabolism - Flavobacterium channae
KEGG pathway fcb01212
Organism: Flavobacterium channae (Prokaryotes > Bacteria > Bacteroidota > Flavobacterium)
Genes are placed on KEGG's reference pathway by orthology. The organism may not use every step.
Only part of this genome's gene assignments is listed here.
Class: Pathway map

[Fatty acid biosynthesis, elongation (module M00083, complete in this genome)]
Step 1: Acetyl-[acyl-carrier protein] + Malonyl-[acyl-carrier protein] => Acetoacetyl-[acp]. Acetyl-[acyl-carrier protein] + Malonyl-[acyl-carrier protein] <=> Acetoacetyl-[acp] + CO2 + Acyl-carrier protein (R04355, EC 2.3.1.179). Catalysed by 3-oxoacyl-[acyl-carrier-protein] synthase II: fabF (LOS89_00630).
Step 2: Acetoacetyl-[acp] => (3R)-3-Hydroxybutanoyl-[acyl-carrier protein]. (3R)-3-Hydroxybutanoyl-[acyl-carrier protein] + NADP+ <=> Acetoacetyl-[acp] + NADPH + H+ (R04533, EC 1.1.1.100). Catalysed by 3-oxoacyl-[acyl-carrier protein] reductase: fabG (LOS89_08300).
Step 3: (3R)-3-Hydroxybutanoyl-[acyl-carrier protein] => But-2-enoyl-[acyl-carrier protein]. (3R)-3-Hydroxybutanoyl-[acyl-carrier protein] <=> But-2-enoyl-[acyl-carrier protein] + H2O (R04428, EC 4.2.1.59). Catalysed by UDP-3-O-[3-hydroxymyristoyl] N-acetylglucosamine deacetylase / 3-hydroxyacyl-[acyl-carrier-protein] dehydratase: LOS89_05540.
Step 4: But-2-enoyl-[acyl-carrier protein] => Butyryl-[acp]. Butyryl-[acp] + NAD+ <=> But-2-enoyl-[acyl-carrier protein] + NADH + H+ (R04429, EC 1.3.1.9). Catalysed by enoyl-[acyl-carrier protein] reductase / trans-2-enoyl-CoA reductase (NAD+): LOS89_04770; enoyl-[acyl-carrier protein] reductase II: LOS89_04635.
Step 5: Butyryl-[acp] + Malonyl-[acyl-carrier protein] => 3-Oxohexanoyl-[acp]. Butyryl-[acp] + Malonyl-[acyl-carrier protein] <=> 3-Oxohexanoyl-[acp] + CO2 + Acyl-carrier protein (R04952, EC 2.3.1.179). Catalysed by 3-oxoacyl-[acyl-carrier-protein] synthase II: fabF.
Step 6: 3-Oxohexanoyl-[acp] => (3R)-3-Hydroxyhexanoyl-[acyl-carrier protein]. (3R)-3-Hydroxyhexanoyl-[acyl-carrier protein] + NADP+ <=> 3-Oxohexanoyl-[acp] + NADPH + H+ (R04953, EC 1.1.1.100). Catalysed by 3-oxoacyl-[acyl-carrier protein] reductase: fabG.
Step 7: (3R)-3-Hydroxyhexanoyl-[acyl-carrier protein] => trans-Hex-2-enoyl-[acp]. (3R)-3-Hydroxyhexanoyl-[acyl-carrier protein] <=> trans-Hex-2-enoyl-[acp] + H2O (R04954, EC 4.2.1.59). Catalysed by UDP-3-O-[3-hydroxymyristoyl] N-acetylglucosamine deacetylase / 3-hydroxyacyl-[acyl-carrier-protein] dehydratase: LOS89_05540.
Step 8: trans-Hex-2-enoyl-[acp] => Hexanoyl-[acp]. Hexanoyl-[acp] + NAD+ <=> trans-Hex-2-enoyl-[acp] + NADH + H+ (R04955, EC 1.3.1.9). Catalysed by enoyl-[acyl-carrier protein] reductase / trans-2-enoyl-CoA reductase (NAD+): LOS89_04770; enoyl-[acyl-carrier protein] reductase II: LOS89_04635.
Step 9: Hexanoyl-[acp] + Malonyl-[acyl-carrier protein] => 3-Oxooctanoyl-[acp]. Hexanoyl-[acp] + Malonyl-[acyl-carrier protein] <=> 3-Oxooctanoyl-[acp] + CO2 + Acyl-carrier protein (R04957, EC 2.3.1.179). Catalysed by 3-oxoacyl-[acyl-carrier-protein] synthase II: fabF.
Step 10: 3-Oxooctanoyl-[acp] => (3R)-3-Hydroxyoctanoyl-[acyl-carrier protein]. (3R)-3-Hydroxyoctanoyl-[acyl-carrier protein] + NADP+ <=> 3-Oxooctanoyl-[acp] + NADPH + H+ (R04536, EC 1.1.1.100). Catalysed by 3-oxoacyl-[acyl-carrier protein] reductase: fabG.
Step 11: (3R)-3-Hydroxyoctanoyl-[acyl-carrier protein] => trans-Oct-2-enoyl-[acp]. (3R)-3-Hydroxyoctanoyl-[acyl-carrier protein] <=> trans-Oct-2-enoyl-[acp] + H2O (R04537, EC 4.2.1.59). Catalysed by UDP-3-O-[3-hydroxymyristoyl] N-acetylglucosamine deacetylase / 3-hydroxyacyl-[acyl-carrier-protein] dehydratase: LOS89_05540.
Step 12: trans-Oct-2-enoyl-[acp] => Octanoyl-[acp]. Octanoyl-[acp] + NAD+ <=> trans-Oct-2-enoyl-[acp] + NADH + H+ (R04958, EC 1.3.1.9). Catalysed by enoyl-[acyl-carrier protein] reductase / trans-2-enoyl-CoA reductase (NAD+): LOS89_04770; enoyl-[acyl-carrier protein] reductase II: LOS89_04635.
Step 13: Octanoyl-[acp] + Malonyl-[acyl-carrier protein] => 3-Oxodecanoyl-[acp]. Octanoyl-[acp] + Malonyl-[acyl-carrier protein] <=> 3-Oxodecanoyl-[acp] + CO2 + Acyl-carrier protein (R04960, EC 2.3.1.179). Catalysed by 3-oxoacyl-[acyl-carrier-protein] synthase II: fabF.
Step 14: 3-Oxodecanoyl-[acp] => (3R)-3-Hydroxydecanoyl-[acyl-carrier protein]. (3R)-3-Hydroxydecanoyl-[acyl-carrier protein] + NADP+ <=> 3-Oxodecanoyl-[acp] + NADPH (R04534, EC 1.1.1.100). Catalysed by 3-oxoacyl-[acyl-carrier protein] reductase: fabG.
Step 15: (3R)-3-Hydroxydecanoyl-[acyl-carrier protein] => trans-Dec-2-enoyl-[acp]. (3R)-3-Hydroxydecanoyl-[acyl-carrier protein] <=> trans-Dec-2-enoyl-[acp] + H2O (R04535, EC 4.2.1.59). Catalysed by UDP-3-O-[3-hydroxymyristoyl] N-acetylglucosamine deacetylase / 3-hydroxyacyl-[acyl-carrier-protein] dehydratase: LOS89_05540.
Step 16: trans-Dec-2-enoyl-[acp] => Decanoyl-[acp]. Decanoyl-[acp] + NAD+ <=> trans-Dec-2-enoyl-[acp] + NADH + H+ (R04961, EC 1.3.1.9). Catalysed by enoyl-[acyl-carrier protein] reductase / trans-2-enoyl-CoA reductase (NAD+): LOS89_04770; enoyl-[acyl-carrier protein] reductase II: LOS89_04635.
Step 17: Decanoyl-[acp] + Malonyl-[acyl-carrier protein] => 3-Oxododecanoyl-[acp]. Decanoyl-[acp] + Malonyl-[acyl-carrier protein] <=> 3-Oxododecanoyl-[acp] + CO2 + Acyl-carrier protein (R04963, EC 2.3.1.179). Catalysed by 3-oxoacyl-[acyl-carrier-protein] synthase II: fabF.
Step 18: 3-Oxododecanoyl-[acp] => (3R)-3-Hydroxydodecanoyl-[acyl-carrier protein]. (3R)-3-Hydroxydodecanoyl-[acyl-carrier protein] + NADP+ <=> 3-Oxododecanoyl-[acp] + NADPH + H+ (R04964, EC 1.1.1.100). Catalysed by 3-oxoacyl-[acyl-carrier protein] reductase: fabG.
Step 19: (3R)-3-Hydroxydodecanoyl-[acyl-carrier protein] => trans-Dodec-2-enoyl-[acp]. (3R)-3-Hydroxydodecanoyl-[acyl-carrier protein] <=> trans-Dodec-2-enoyl-[acp] + H2O (R04965, EC 4.2.1.59). Catalysed by UDP-3-O-[3-hydroxymyristoyl] N-acetylglucosamine deacetylase / 3-hydroxyacyl-[acyl-carrier-protein] dehydratase: LOS89_05540.
Step 20: trans-Dodec-2-enoyl-[acp] => Dodecanoyl-[acyl-carrier protein]. Dodecanoyl-[acyl-carrier protein] + NAD+ <=> trans-Dodec-2-enoyl-[acp] + NADH + H+ (R04724, EC 1.3.1.9). Catalysed by enoyl-[acyl-carrier protein] reductase / trans-2-enoyl-CoA reductase (NAD+): LOS89_04770; enoyl-[acyl-carrier protein] reductase II: LOS89_04635.
Step 21: Dodecanoyl-[acyl-carrier protein] + Malonyl-[acyl-carrier protein] => 3-Oxotetradecanoyl-[acp]. Dodecanoyl-[acyl-carrier protein] + Malonyl-[acyl-carrier protein] <=> 3-Oxotetradecanoyl-[acp] + CO2 + Acyl-carrier protein (R04726, EC 2.3.1.179). Catalysed by 3-oxoacyl-[acyl-carrier-protein] synthase II: fabF.
Step 22: 3-Oxotetradecanoyl-[acp] => (3R)-3-Hydroxytetradecanoyl-[acyl-carrier protein]. (3R)-3-Hydroxytetradecanoyl-[acyl-carrier protein] + NADP+ <=> 3-Oxotetradecanoyl-[acp] + NADPH + H+ (R04566, EC 1.1.1.100). Catalysed by 3-oxoacyl-[acyl-carrier protein] reductase: fabG.
Step 23: (3R)-3-Hydroxytetradecanoyl-[acyl-carrier protein] => trans-Tetradec-2-enoyl-[acp]. (3R)-3-Hydroxytetradecanoyl-[acyl-carrier protein] <=> trans-Tetradec-2-enoyl-[acp] + H2O (R04568, EC 4.2.1.59). Catalysed by UDP-3-O-[3-hydroxymyristoyl] N-acetylglucosamine deacetylase / 3-hydroxyacyl-[acyl-carrier-protein] dehydratase: LOS89_05540.
Step 24: trans-Tetradec-2-enoyl-[acp] => Tetradecanoyl-[acp]. Tetradecanoyl-[acp] + NAD+ <=> trans-Tetradec-2-enoyl-[acp] + NADH + H+ (R04966, EC 1.3.1.9). Catalysed by enoyl-[acyl-carrier protein] reductase / trans-2-enoyl-CoA reductase (NAD+): LOS89_04770; enoyl-[acyl-carrier protein] reductase II: LOS89_04635.
Step 25: Tetradecanoyl-[acp] + Malonyl-[acyl-carrier protein] => 3-Oxohexadecanoyl-[acp]. Tetradecanoyl-[acp] + Malonyl-[acyl-carrier protein] <=> 3-Oxohexadecanoyl-[acp] + CO2 + Acyl-carrier protein (R04968, EC 2.3.1.179). Catalysed by 3-oxoacyl-[acyl-carrier-protein] synthase II: fabF.
Step 26: 3-Oxohexadecanoyl-[acp] => (3R)-3-Hydroxypalmitoyl-[acyl-carrier protein]. (3R)-3-Hydroxypalmitoyl-[acyl-carrier protein] + NADP+ <=> 3-Oxohexadecanoyl-[acp] + NADPH + H+ (R04543, EC 1.1.1.100). Catalysed by 3-oxoacyl-[acyl-carrier protein] reductase: fabG.
Step 27: (3R)-3-Hydroxypalmitoyl-[acyl-carrier protein] => trans-Hexadec-2-enoyl-[acp]. (3R)-3-Hydroxypalmitoyl-[acyl-carrier protein] <=> trans-Hexadec-2-enoyl-[acp] + H2O (R04544, EC 4.2.1.59). Catalysed by UDP-3-O-[3-hydroxymyristoyl] N-acetylglucosamine deacetylase / 3-hydroxyacyl-[acyl-carrier-protein] dehydratase: LOS89_05540.
Step 28: trans-Hexadec-2-enoyl-[acp] => Hexadecanoyl-[acp]. Hexadecanoyl-[acp] + NAD+ <=> trans-Hexadec-2-enoyl-[acp] + NADH + H+ (R04969, EC 1.3.1.9). Catalysed by enoyl-[acyl-carrier protein] reductase / trans-2-enoyl-CoA reductase (NAD+): LOS89_04770; enoyl-[acyl-carrier protein] reductase II: LOS89_04635.

[Fatty acid biosynthesis, initiation (module M00082, complete in this genome)]
Step 1: Acetyl-CoA => Malonyl-CoA. ATP + Acetyl-CoA + HCO3- <=> ADP + Orthophosphate + Malonyl-CoA (R00742, EC 6.4.1.2). Catalysed by acetyl-CoA carboxylase, biotin carboxylase subunit: accC (LOS89_00885); acetyl-CoA carboxylase carboxyl transferase subunit alpha: LOS89_09110; acetyl-CoA carboxylase carboxyl transferase subunit beta: accD (LOS89_01585); acetyl-CoA carboxylase biotin carboxyl carrier protein: accB (LOS89_00880).
Step 2: Malonyl-CoA => Malonyl-[acyl-carrier protein]. Malonyl-CoA + Acyl-carrier protein <=> CoA + Malonyl-[acyl-carrier protein] (R01626, EC 2.3.1.39). Catalysed by [acyl-carrier-protein] S-malonyltransferase: fabD (LOS89_10935).
Step 3: From the substrate of step 1: Acetyl-CoA => Acetyl-[acyl-carrier protein]. Reaction R01624.
Step 4: Acetyl-[acyl-carrier protein] + Malonyl-[acyl-carrier protein] => Acetoacetyl-[acp]. Reaction R04355 (fabF), as in step 1 of module M00083.
  Alternative to steps 3-4: Acetyl-CoA + Malonyl-[acyl-carrier protein] => Acetoacetyl-[acp]. Acetyl-CoA + Malonyl-[acyl-carrier protein] <=> Acetoacetyl-[acp] + CoA + CO2 (R10707, EC 2.3.1.180). Catalysed by 3-oxoacyl-[acyl-carrier-protein] synthase III: LOS89_00875, LOS89_02125, LOS89_03100.

[Further reactions]
  (S)-3-Hydroxyhexadecanoyl-CoA <=> 3-Oxopalmitoyl-CoA. (S)-3-Hydroxyhexadecanoyl-CoA + NAD+ <=> 3-Oxopalmitoyl-CoA + NADH + H+ (R04737, EC 1.1.1.35). Catalysed by 3-hydroxyacyl-CoA dehydrogenase: LOS89_05755.
  3-Oxopalmitoyl-CoA <=> Tetradecanoyl-CoA + Acetyl-CoA. Tetradecanoyl-CoA + Acetyl-CoA <=> CoA + 3-Oxopalmitoyl-CoA (R03991, EC 2.3.1.16). Catalysed by acetyl-CoA acyltransferase: LOS89_05750.
  (S)-3-Hydroxytetradecanoyl-CoA <=> 3-Oxotetradecanoyl-CoA. (S)-3-Hydroxytetradecanoyl-CoA + NAD+ <=> 3-Oxotetradecanoyl-CoA + NADH (R04739, EC 1.1.1.35). Catalysed by 3-hydroxyacyl-CoA dehydrogenase: LOS89_05755.
  3-Oxotetradecanoyl-CoA <=> Lauroyl-CoA + Acetyl-CoA. Lauroyl-CoA + Acetyl-CoA <=> CoA + 3-Oxotetradecanoyl-CoA (R03858, EC 2.3.1.16). Catalysed by acetyl-CoA acyltransferase: LOS89_05750.
  (S)-3-Hydroxydodecanoyl-CoA <=> 3-Oxododecanoyl-CoA. (S)-3-Hydroxydodecanoyl-CoA + NAD+ <=> 3-Oxododecanoyl-CoA + NADH + H+ (R04741, EC 1.1.1.35). Catalysed by 3-hydroxyacyl-CoA dehydrogenase: LOS89_05755.
  3-Oxododecanoyl-CoA <=> Decanoyl-CoA + Acetyl-CoA. Decanoyl-CoA + Acetyl-CoA <=> CoA + 3-Oxododecanoyl-CoA (R04742, EC 2.3.1.16). Catalysed by acetyl-CoA acyltransferase: LOS89_05750.
  (S)-Hydroxydecanoyl-CoA <=> 3-Oxodecanoyl-CoA. (S)-Hydroxydecanoyl-CoA + NAD+ <=> 3-Oxodecanoyl-CoA + NADH + H+ (R04743, EC 1.1.1.35). Catalysed by 3-hydroxyacyl-CoA dehydrogenase: LOS89_05755.
  3-Oxodecanoyl-CoA <=> Octanoyl-CoA + Acetyl-CoA. Octanoyl-CoA + Acetyl-CoA <=> CoA + 3-Oxodecanoyl-CoA (R03778, EC 2.3.1.16). Catalysed by acetyl-CoA acyltransferase: LOS89_05750.
  (S)-3-Hydroxyoctanoyl-CoA <=> 3-Oxooctanoyl-CoA. (S)-3-Hydroxyoctanoyl-CoA + NAD+ <=> 3-Oxooctanoyl-CoA + NADH + H+ (R04745, EC 1.1.1.35). Catalysed by 3-hydroxyacyl-CoA dehydrogenase: LOS89_05755.
  3-Oxooctanoyl-CoA <=> Hexanoyl-CoA + Acetyl-CoA. Hexanoyl-CoA + Acetyl-CoA <=> CoA + 3-Oxooctanoyl-CoA (R04747, EC 2.3.1.16). Catalysed by acetyl-CoA acyltransferase: LOS89_05750.
  (S)-Hydroxyhexanoyl-CoA <=> 3-Oxohexanoyl-CoA. (S)-Hydroxyhexanoyl-CoA + NAD+ <=> 3-Oxohexanoyl-CoA + NADH + H+ (R04748, EC 1.1.1.35). Catalysed by 3-hydroxyacyl-CoA dehydrogenase: LOS89_05755.
  3-Oxohexanoyl-CoA <=> Butanoyl-CoA + Acetyl-CoA. Acetyl-CoA + Butanoyl-CoA <=> CoA + 3-Oxohexanoyl-CoA (R01177, EC 2.3.1.16, 2.3.1.9). Catalysed by acetyl-CoA C-acetyltransferase: LOS89_06905; acetyl-CoA acyltransferase: LOS89_05750.
  (S)-3-Hydroxybutanoyl-CoA <=> Acetoacetyl-CoA. (S)-3-Hydroxybutanoyl-CoA + NAD+ <=> Acetoacetyl-CoA + NADH + H+ (R01975, EC 1.1.1.35). Catalysed by 3-hydroxyacyl-CoA dehydrogenase: LOS89_05755.
  Acetoacetyl-CoA <=> Acetyl-CoA. 2 Acetyl-CoA <=> CoA + Acetoacetyl-CoA (R00238, EC 2.3.1.16, 2.3.1.9). Catalysed by acetyl-CoA C-acetyltransferase: LOS89_06905; acetyl-CoA acyltransferase: LOS89_05750.
  Hexadecanoic acid => Palmitoyl-CoA. ATP + Hexadecanoic acid + CoA <=> AMP + Palmitoyl-CoA + Diphosphate (R01280, EC 6.2.1.3). Catalysed by long-chain-fatty-acid---CoA ligase: LOS89_05765.
  Hexadecanoyl-[acp] => 3-Oxostearoyl-[acp]. Hexadecanoyl-[acp] + Malonyl-[acyl-carrier protein] <=> 3-Oxostearoyl-[acp] + Acyl-carrier protein + CO2 (R07762, EC 2.3.1.179). Catalysed by 3-oxoacyl-[acyl-carrier-protein] synthase II: fabF.
  3-Oxostearoyl-[acp] => (3R)-3-Hydroxyoctadecanoyl-[acyl-carrier protein]. 3-Oxostearoyl-[acp] + NADPH + H+ <=> (3R)-3-Hydroxyoctadecanoyl-[acyl-carrier protein] + NADP+ (R07763, EC 1.1.1.100). Catalysed by 3-oxoacyl-[acyl-carrier protein] reductase: fabG.
  (2E)-Octadecenoyl-[acp] => Octadecanoyl-[acyl-carrier protein]. (2E)-Octadecenoyl-[acp] + NADH + H+ <=> Octadecanoyl-[acyl-carrier protein] + NAD+ (R07765, EC 1.3.1.9). Catalysed by enoyl-[acyl-carrier protein] reductase II: LOS89_04635.
  Links Octadecanoyl-[acyl-carrier protein] and Oleoyl-[acyl-carrier protein]. Octadecanoyl-[acyl-carrier protein] + 2 Reduced ferredoxin + Oxygen + 2 H+ <=> Oleoyl-[acyl-carrier protein] + 2 Oxidized ferredoxin + 2 H2O (R03370, EC 1.14.19.2). Catalysed by acyl-[acyl-carrier protein] desaturase: LOS89_12575.

[Modules complete in this genome]
  beta-Oxidation, acyl-CoA synthesis (M00086)
  Fatty acid biosynthesis, initiation (M00082)
  Fatty acid biosynthesis, elongation (M00083)

[Related pathways]
  Citrate cycle (TCA cycle)
